S1SBMLmodel (MolecularBioinformatics/NAD-GSMM): Boundary Conditions - Biomarkers
Organism: Homo sapiens
17 reactions.

1. NH4t3r ammonia transport via proton antiport (NH4t3r)
   Ammonia <-> H  (unknownCompartment1)

2. ACt2r acetate reversible transport via proton symport (ACt2r)
   <-> Acetate + H  (unknownCompartment1)

3. 2HBt2 2-hydroxybutyrate cotransport with proton (2HBt2)
   2-Hydroxybutanoic acid + H ->  (unknownCompartment1)

4. r1088 Citrate transport (r1088)
   Citrate + H ->  (unknownCompartment1)

Boundary reactions, unknownCompartment1, leaves the system: Fumarate; Succinate; L-Citrulline; Propanoate; Choline; Isocitrate; Urea; Bilirubin; N-(L-Arginino)succinate; (S)-Malate; Oxaloacetate; 2-Oxoglutarate; 3-Mercaptolactate.